Cardiolipin Biosynthesis CL(16:0/18:1(9Z)/18:1(11Z)/20:0) (SMP0098472, PW099495)

Organism: Drosophila melanogaster
Category: Metabolic

Summary:
Cardiolipin (CL) is an important component of the inner mitochondrial membrane where it constitutes about 20% of the total lipid composition. It is essential for the optimal function of numerous enzymes that are involved in mitochondrial energy metabolism (Wikipedia). Cardiolipin biosynthesis occurs mainly in the mitochondria, but there also exists an alternative synthesis route for CDP-diacylglycerol that takes place in the endoplasmic reticulum. This second route may supplement this pathway. All membrane-localized enzymes are coloured dark green in the image. First, dihydroxyacetone phosphate (or glycerone phosphate) from glycolysis is used by the cytosolic enzyme glycerol-3-phosphate dehydrogenase [NAD(+)] to synthesize sn-glycerol 3-phosphate. Second, the mitochondrial outer membrane enzyme glycerol-3-phosphate acyltransferase esterifies an acyl-group to the sn-1 position of sn-glycerol 3-phosphate to form 1-acyl-sn-glycerol 3-phosphate (lysophosphatidic acid or LPA). Third, the enzyme 1-acyl-sn-glycerol-3-phosphate acyltransferase converts LPA into phosphatidic acid (PA or 1,2-diacyl-sn-glycerol 3-phosphate) by esterifying an acyl-group to the sn-2 position of the glycerol backbone. PA is then transferred to the inner mitochondrial membrane to continue cardiolipin synthesis. Fourth, magnesium-dependent phosphatidate cytidylyltransferase catalyzes the conversion of PA into CDP-diacylglycerol. Fifth, CDP-diacylglycerol--glycerol-3-phosphate 3-phosphatidyltransferase synthesizes phosphatidylglycerophosphate (PGP). Sixth, phosphatidylglycerophosphatase and protein-tyrosine phosphatase dephosphorylates PGP to form phosphatidylglycerol (PG). Last, cardiolipin synthase catalyzes the synthesis of cardiolipin by transferring a phosphatidyl group from a second CDP-diacylglycerol to PG. It requires a divalent metal cation cofactor.

Steps:
1. NADH + Dihydroxyacetone phosphate + Hydrogen Ion => NAD + Glycerol 3-phosphate; enzyme: Glycerol-3-phosphate dehydrogenase [NAD(+)], cytoplasmic (Gpdh)
2. Palmityl-CoA + Glycerol 3-phosphate => Coenzyme A + LPA(16:0/0:0); enzyme: BcDNA.GH07066 (mino)
3. Oleoyl-CoA + LPA(16:0/0:0) => Coenzyme A + PA(16:0/18:1(9Z)); enzyme: 1-acyl-sn-glycerol-3-phosphate acyltransferase (Agpat1)
4. Transport: PA(16:0/18:1(9Z)) [Mitochondrial Outer Membrane] => PA(16:0/18:1(9Z)) [Mitochondrial Inner Membrane]
5. PA(16:0/18:1(9Z)) + Cytidine triphosphate => CDP-DG(16:0/18:1(9Z)) + Pyrophosphate; enzyme: Phosphatidate cytidylyltransferase (CdsA-RA); EC 2.7.7.41
6. CDP-DG(16:0/18:1(9Z)) + Glycerol 3-phosphate => Cytidine monophosphate + PGP(16:0/18:1(9Z)); enzyme: CDP-diacylglycerol--glycerol-3-phosphate 3-phosphatidyltransferase (PL D); EC 2.7.8.5
7. Water + PGP(16:0/18:1(9Z)) => PG(16:0/18:1(9Z)) + Phosphate; enzyme: Phosphatidylglycerophosphatase and protein-tyrosine phosphatase 1 (PTPMT1)
8. PG(16:0/18:1(9Z)) + CDP-DG(18:1(11Z)/20:0) => Cytidine monophosphate + CL(16:0/18:1(9Z)/18:1(11Z)/20:0); enzyme: Probable cardiolipin synthase (CMP-forming) (CLS)

Linked pathways:
Glycolysis via Dihydroxyacetone phosphate

Proteins:
Phosphatidate cytidylyltransferase (CdsA-RA, B6IDT4); BcDNA.GH07066 (mino, Q9Y137); 1-acyl-sn-glycerol-3-phosphate acyltransferase (Agpat1, Q9VYJ4); Glycerol-3-phosphate dehydrogenase [NAD(+)], cytoplasmic (Gpdh, Q9VML0); CDP-diacylglycerol--glycerol-3-phosphate 3-phosphatidyltransferase (PL D, Q9VE36); Phosphatidylglycerophosphatase and protein-tyrosine phosphatase 1 (PTPMT1, Q9VCI6); Probable cardiolipin synthase (CMP-forming) (CLS, Q9VBN4)

Metabolites:
CDP-DG(16:0/18:1(9Z)); CDP-DG(18:1(11Z)/20:0); CL(16:0/18:1(9Z)/18:1(11Z)/20:0); Coenzyme A; Cytidine monophosphate; Cytidine triphosphate; Dihydroxyacetone phosphate; Glycerol 3-phosphate; Hydrogen Ion; LPA(16:0/0:0); NAD; NADH; Oleoyl-CoA; PA(16:0/18:1(9Z)); PG(16:0/18:1(9Z)); PGP(16:0/18:1(9Z)); Palmityl-CoA; Phosphate; Pyrophosphate; Water